Pathway: Taurine and hypotaurine metabolism - Ruegeria sp. YS9
KEGG pathway ruy00430
Organism: Ruegeria sp. YS9 (Prokaryotes > Bacteria > Alphaproteobacteria > Ruegeria)
Genes are placed on KEGG's reference pathway by orthology. The organism may not use every step.
Class: Metabolism > Metabolism of other amino acids

[Phosphate acetyltransferase-acetate kinase pathway, acetyl-CoA => acetate (module M00579, complete in this genome)]
Step 1: Acetyl-CoA <=> Acetyl phosphate. Acetyl-CoA + Orthophosphate <=> CoA + Acetyl phosphate (R00230, EC 2.3.1.8). Catalysed by phosphate acetyltransferase: pta (NOR97_13305).
Step 2: Acetyl phosphate <=> Acetate. ATP + Acetate <=> ADP + Acetyl phosphate (R00315, EC 2.7.2.1). Catalysed by acetate kinase: NOR97_18170.

[Further reactions]
- Sulfoacetaldehyde => Acetyl phosphate + Sulfite. Sulfoacetaldehyde + Orthophosphate <=> Acetyl phosphate + Sulfite (R05651, EC 2.3.3.15). Catalysed by sulfoacetaldehyde acetyltransferase: xsc (NOR97_13300), xsc (NOR97_17440).
- Sulfoacetate => Sulfoacetyl-CoA. Sulfoacetate + CoA + ATP <=> Sulfoacetyl-CoA + AMP + Diphosphate (R13030, EC 6.2.1.-). Catalysed by sulfoacetate-CoA ligase: NOR97_00105.
- Sulfoacetyl-CoA => Sulfoacetaldehyde. Sulfoacetaldehyde + CoA + NADP+ <=> Sulfoacetyl-CoA + NADPH + H+ (R09557, EC 1.2.1.81). Catalysed by sulfoacetaldehyde dehydrogenase: NOR97_00110.
- Taurine => Sulfoacetaldehyde. Taurine + H2O + 2 Ferricytochrome c <=> Sulfoacetaldehyde + Ammonia + 2 Ferrocytochrome c + 2 H+ (R01685, EC 1.4.2.-). Catalysed by taurine dehydrogenase small subunit: NOR97_17430; taurine dehydrogenase large subunit: NOR97_17435.
- Taurine => 5-L-Glutamyl-taurine. (5-L-Glutamyl)-peptide + Taurine <=> Peptide + 5-L-Glutamyl-taurine (R01687, EC 2.3.2.2). Catalysed by gamma-glutamyltranspeptidase / glutathione hydrolase: ggt (NOR97_11490), ggt (NOR97_13465).
- Taurine + Pyruvate <=> Sulfoacetaldehyde + L-Alanine (R05652, EC 2.6.1.77). Catalysed by taurine-pyruvate aminotransferase: NOR97_02215.
- L-Alanine <=> Pyruvate. L-Alanine + NAD+ + H2O <=> Pyruvate + Ammonia + NADH + H+ (R00396, EC 1.4.1.1). Catalysed by alanine dehydrogenase: ald (NOR97_00550).

[Compounds on the reference map, across all species]
Pyruvate; Acetyl-CoA; L-Glutamate; 2-Oxoglutarate; Acetate; L-Alanine; Acetaldehyde; Sulfite; L-Cysteine; Acetyl phosphate; Taurine; L-Cysteate; Hypotaurine; Sulfoacetaldehyde; 3-Sulfino-L-alanine; Cysteamine; Taurocyamine; N-Phosphotaurocyamine; Taurocholate; 2-Hydroxyethanesulfonate; 5-L-Glutamyl-taurine; Aminoacetaldehyde; Sulfoacetate; Sulfoacetyl-CoA

[Modules complete in this genome]
- Phosphate acetyltransferase-acetate kinase pathway, acetyl-CoA => acetate (M00579)

[Related pathways]
- Cysteine and methionine metabolism; Cyanoamino acid metabolism; Glutathione metabolism; Pyruvate metabolism; Sulfur metabolism
